pyrimidine deoxyribonucleotides dephosphorylation in an organism or community that the file does not name
Subsystem of bin_018 (David-Lee86/min-com-choc), a genome-scale metabolic model of an organism or community that the file does not name. It holds 3 reactions and 3 genes.

- dUTP + H2O → H+ + dUMP + diphosphate in the cytosol. dUTP nucleotidohydrolase, encoded by (bin_018_contig49_1360_1494_-) or (bin_018_contig110_7870_8442_+) or (bin_018_contig49_1028_1348_-).
- dCTP + H2O → H+ + dCMP + diphosphate in the cytosol. dCTP nucleotidohydrolase, encoded by bin_018_contig110_7870_8442_+.
- 5-hydroxy-CTP + H2O → 5-hydroxy-CMP + diphosphate + H+ in the cytosol. RXN-14188, no gene assigned.